Nucleotide interconversion in Campylobacter fetus subsp fetus 006A 0073
Subsystem of AGORA2 Campylobacter fetus subsp fetus 006A 0073, a genome-scale metabolic model of Campylobacter fetus subsp fetus 006A 0073, version 2.01. It holds 37 reactions and 14 genes.

1. Adenylate Kinase (ADK1), EC 2.7.4.3
   AMP + ATP ⇌ 2 ADP  (cytosol)
   Genes: AVZ35_RS07840
   Rhea 12976; KEGG R00127; MetaNetX MNXR95450

2. adenylate kinase (Inorganic triphosphate) (ADK2), EC 2.7.4.3
   AMP + triphosphate(5-) ⇌ ADP + Diphosphate  (cytosol)
   Genes: AVZ35_RS07840
   MetaNetX MNXR480

3. Adenylyl-Sulfate Kinase (ADSK), EC 2.7.1.25
   5-adenylyl sulfate(2-) + ATP → ADP + H+ + Phosphoadenosine phosphosulfate  (cytosol)
   Genes: AVZ35_RS01055
   Rhea 24155; KEGG R00509; MetaNetX MNXR95159

4. Adenylosuccinate Synthase (ADSS), EC 6.3.4.4
   L-aspartate + GTP + IMP → N6-(1,2-Dicarboxyethyl)-AMP + GDP + 2 H+ + phosphate  (cytosol)
   Genes: AVZ35_RS00290
   Rhea 15756; KEGG R01135; MetaNetX MNXR95495

5. 3, 5-Bisphosphate Nucleotidase (BPNT), EC 3.1.3.7, 3.1.3.97
   H2O + adenosine 3,5-bismonophosphate(4-) → AMP + phosphate  (cytosol)
   Genes: AVZ35_RS08900
   Rhea 10043; KEGG R00188; MetaNetX MNXR96321

6. Cytidylate Kinase (CMP) (CYTK1), EC 2.7.4.14, 2.7.4.25
   ATP + CMP ⇌ ADP + CDP  (cytosol)
   Rhea 11603; KEGG R00512; MetaNetX MNXR97047

7. Nucleoside-Diphosphate Kinase (ATP:CDP) (NDPK3), EC 2.7.4.6
   ATP + CDP ⇌ ADP + CTP  (cytosol)
   Genes: AVZ35_RS06445
   Rhea 25240; KEGG R00570; MetaNetX MNXR101936

8. dCTP deaminase (DCTPD2), EC 3.5.4.13
   CTP + H2O + H+ → Ammonium + UTP  (cytosol)
   Genes: AVZ35_RS01160
   MetaNetX MNXR82167

9. CTP Synthase (NH3) (CTPS1), EC 6.3.4.2
   ATP + Ammonium + UTP → ADP + CTP + 2 H+ + phosphate  (cytosol)
   Genes: AVZ35_RS01770
   Rhea 16600; KEGG R00571; MetaNetX MNXR96944

10. ribonucleoside-triphosphate reductase (CTP) (RNTR3), EC 1.17.4.2
   CTP + Reduced thioredoxin → dCTP + H2O + Oxidized thioredoxin  (cytosol)
   Genes: AVZ35_RS02365
   KEGG R02022; MetaNetX MNXR104076

11. dCTP deaminase (DCTPD), EC 3.5.4.13
   dCTP + H2O + H+ → dUTP + Ammonium  (cytosol)
   Genes: AVZ35_RS01160
   Rhea 22683; KEGG R02325; MetaNetX MNXR97201

12. Nucleoside-Diphosphate Kinase (ATP:dUDP) (NDPK6), EC 2.7.4.6
   ATP + dUDP ⇌ ADP + dUTP  (cytosol)
   Genes: AVZ35_RS06445
   Rhea 28585; KEGG R02331; MetaNetX MNXR101938

13. Nucleoside-Diphosphate Kinase (ATP:dCDP) (NDPK7), EC 2.7.4.6
   ATP + dCDP ⇌ ADP + dCTP  (cytosol)
   Genes: AVZ35_RS06445
   Rhea 27681; KEGG R02326; MetaNetX MNXR101939

14. Nucleoside-Diphosphate Kinase (ATP:UDP) (NDPK2), EC 2.7.4.6
   ATP + UDP ⇌ ADP + UTP  (cytosol)
   Genes: AVZ35_RS06445
   Rhea 25101; KEGG R00156; MetaNetX MNXR101935

15. ribonucleoside-triphosphate reductase (UTP) (RNTR4), EC 1.17.4.2
   Reduced thioredoxin + UTP → dUTP + H2O + Oxidized thioredoxin  (cytosol)
   Genes: AVZ35_RS02365
   KEGG R02023; MetaNetX MNXR104079

16. Ribonucleoside-Diphosphate Reductase (CDP) (RNDR3), EC 1.17.4.1
   CDP + Reduced thioredoxin → dCDP + H2O + Oxidized thioredoxin  (cytosol)
   Genes: AVZ35_RS02385 or AVZ35_RS02055
   KEGG R02024; MetaNetX MNXR104064

17. Deoxyguanylate Kinase (dGMP:ATP) (DGK1), EC 2.7.4.12, 2.7.4.13, 2.7.4.8
   ATP + dGMP ⇌ ADP + dGDP  (cytosol)
   Genes: AVZ35_RS05995
   Rhea 12700; KEGG R02090; MetaNetX MNXR97320

18. Nucleoside-Diphosphate Kinase (ATP:dGDP) (NDPK5), EC 2.7.4.6
   ATP + dGDP ⇌ ADP + dGTP  (cytosol)
   Genes: AVZ35_RS06445
   Rhea 27693; KEGG R01857; MetaNetX MNXR96118

19. IMP Dehydrogenase (IMPD), EC 1.1.1.205
   H2O + IMP + NAD+ → H+ + NADH + Xanthosine 5-phosphate  (cytosol)
   Genes: AVZ35_RS07950
   Rhea 11711; KEGG R01130; MetaNetX MNXR100830

20. GMP Synthase (GMPS2), EC 6.3.5.2
   ATP + L-glutamine + H2O + Xanthosine 5-phosphate → AMP + L-glutamate + GMP + 2 H+ + Diphosphate  (cytosol)
   Rhea 11683; KEGG R01231; MetaNetX MNXR100384

21. Guanylate Kinase (GMP:ATP) (GK1), EC 2.7.4.8
   ATP + GMP ⇌ ADP + GDP  (cytosol)
   Genes: AVZ35_RS05995
   Rhea 20783; KEGG R00332; MetaNetX MNXR100144

22. guanylate kinase (GMPdATP) (GK2), EC 2.7.4.8
   dATP + GMP ⇌ dADP + GDP  (cytosol)
   Genes: AVZ35_RS05995
   MetaNetX MNXR69139

23. Nucleoside-Diphosphate Kinase (ATP:dADP) (NDPK8), EC 2.7.4.6
   ATP + dADP ⇌ ADP + dATP  (cytosol)
   Genes: AVZ35_RS06445
   Rhea 27677; KEGG R01137; MetaNetX MNXR101940

24. ATP:AMP Phosphotransferase Ec:2.7.4.11 (r0345)
   ATP + dAMP(2-) ⇌ ADP + dADP  (cytosol)
   Genes: AVZ35_RS07840
   MetaNetX MNXR68634

25. Nucleoside-Diphosphate Kinase (ATP:GDP) (NDPK1), EC 2.7.4.6
   ATP + GDP ⇌ ADP + GTP  (cytosol)
   Genes: AVZ35_RS06445
   Rhea 27689; KEGG R00330; MetaNetX MNXR96119

26. Nucleoside-Diphosphate Kinase (ATP:IDP) (NDPK9), EC 2.7.4.6
   ATP + IDP(3-) ⇌ ADP + ITP(3-)  (cytosol)
   Genes: AVZ35_RS06445
   Rhea 30350; KEGG R00722; MetaNetX MNXR101941

27. guanosine-3,5-bis(diphosphate) 3-diphosphatase (PPGPPDP), EC 3.1.7.2
   H2O + Guanosine 3,5-bis(diphosphate) → GDP + Diphosphate  (cytosol)
   Genes: AVZ35_RS07880
   MetaNetX MNXR69771

28. Ribonucleoside-Diphosphate Reductase (ADP) (RNDR1), EC 1.17.4.1
   ADP + Reduced thioredoxin → dADP + H2O + Oxidized thioredoxin  (cytosol)
   Genes: AVZ35_RS02385 or AVZ35_RS02055
   KEGG R02017; MetaNetX MNXR104060

29. Ribonucleoside-Diphosphate Reductase (GDP) (RNDR2), EC 1.17.4.1
   GDP + Reduced thioredoxin → dGDP + H2O + Oxidized thioredoxin  (cytosol)
   Genes: AVZ35_RS02385 or AVZ35_RS02055
   KEGG R02019; MetaNetX MNXR104062

30. Ribonucleoside-Diphosphate Reductase (UDP) (RNDR4), EC 1.17.4.1
   Reduced thioredoxin + UDP → dUDP + H2O + Oxidized thioredoxin  (cytosol)
   Genes: AVZ35_RS02385 or AVZ35_RS02055
   KEGG R02018; MetaNetX MNXR104066

31. ATP:dUMP Phosphotransferase (URIDK3), EC 3.2.1.18
   ATP + dUMP ⇌ ADP + dUDP  (cytosol)
   MetaNetX MNXR70065

32. ribonucleoside-triphosphate reductase (ATP) (RNTR1), EC 1.17.4.2
   ATP + Reduced thioredoxin → dATP + H2O + Oxidized thioredoxin  (cytosol)
   Genes: AVZ35_RS02365
   KEGG R02014; MetaNetX MNXR104070

33. ribonucleoside-triphosphate reductase (GTP) (RNTR2), EC 1.17.4.2
   GTP + Reduced thioredoxin → dGTP + H2O + Oxidized thioredoxin  (cytosol)
   Genes: AVZ35_RS02365
   KEGG R02020; MetaNetX MNXR104073

34. Thymidylate Synthase (TMDS), EC 2.1.1.45
   dUMP + 5,10-Methylenetetrahydrofolate → 7,8-Dihydrofolate + dTMP  (cytosol)
   KEGG R02101; MetaNetX MNXR104889

35. DTMP Kinase (DTMPK), EC 2.7.4.12, 2.7.4.13, 2.7.4.9
   ATP + dTMP → ADP + dTDP  (cytosol)
   Genes: AVZ35_RS04045
   Rhea 13520; KEGG R02094; MetaNetX MNXR97804

36. Nucleoside-Diphosphate Kinase (ATP:dTDP) (NDPK4), EC 2.7.4.6
   ATP + dTDP ⇌ ADP + dTTP  (cytosol)
   Genes: AVZ35_RS06445
   Rhea 27685; KEGG R02093; MetaNetX MNXR101937

37. UMP Kinase (UMPK), EC 2.7.4.14, 2.7.4.22, 2.7.4.4
   ATP + UMP ⇌ ADP + UDP  (cytosol)
   KEGG R00158; MetaNetX MNXR105118